AGORA2 Escherichia coli TW15901: Glycerophospholipid metabolism (part 1 of 2)
Organism: Escherichia coli TW15901
190 reactions and 28 genes.

1. 14-methyl-hexa-decanoyl-ACP[acyl-carrier-protein] transferase, EC 2.3.1.180
   14-methyl-hexa-decanoyl-ACP + CoA <=> acyl carrier protein + fa12coa,Anteiso-C17:0 CoA Anteisoheptadecanoyl-CoA  (cytosol)
   Genes: BD75_RS16195

2. 2-methylbutanoyl-CoA[acyl-carrier-protein] transferase, EC 2.3.1.180
   2-methylbutanoyl-CoA(4-) + acyl carrier protein <=> 2-methylbutanoyl-ACP,2-methylbutyryl-ACP + CoA  (cytosol)
   Genes: BD75_RS16195

3. 12-methyl-tetra-decanoyl-ACP[acyl-carrier-protein] transferase, EC 2.3.1.180
   12-methyl-tetra-decanoyl-ACP + CoA <=> acyl carrier protein + fa4coa,Anteiso-C15:0 CoA Anteisopentadecanoyl-CoA  (cytosol)
   Genes: BD75_RS16195

4. 2-methylpropionyl-CoA[acyl-carrier-protein] transferase, EC 2.3.1.180
   acyl carrier protein + isobutyryl-CoA(4-) <=> 2-methylpropionyl-ACP,isobutyryl-ACP + CoA  (cytosol)
   Genes: BD75_RS16195

5. 14-methyl-pentadecanoyl-ACP[acyl-carrier-protein] transferase, EC 2.3.1.180
   14-methyl-pentadecanoyl-ACP + CoA <=> acyl carrier protein + fa6coa,Iso-C16:0 CoA Isohexadecanoyl-CoA  (cytosol)
   Genes: BD75_RS16195

6. 15-methyl-hexa-decanoyl-ACP[acyl-carrier-protein] transferase, EC 2.3.1.180
   15-methyl-hexa-decanoyl-ACP + CoA <=> acyl carrier protein + fa11coa, Iso-C17:0 CoA Isoheptadecanoyl-CoA  (cytosol)
   Genes: BD75_RS16195

7. 13-methyl-tetra-decanoyl-ACP[acyl-carrier-protein] transferase, EC 2.3.1.180
   13-methyl-tetra-decanoyl-ACP + CoA <=> acyl carrier protein + fa3coa,Iso-C15:0 CoA Isopentadecanoyl-CoA  (cytosol)
   Genes: BD75_RS16195

8. 12-methyl-tridecanoyl-ACP[acyl-carrier-protein] transferase, EC 2.3.1.180
   12-methyl-tridecanoyl-ACP + CoA <=> acyl carrier protein + fa1coa,Iso-C14:0 CoA Isotetradecanoyl-CoA  (cytosol)
   Genes: BD75_RS16195

9. 3-methylbutanoyl-CoA[acyl-carrier-protein] transferase, EC 2.3.1.180
   acyl carrier protein + Isovaleryl-CoA <=> 3-methylbutanoyl-ACP,isovaleryl-ACP + CoA  (cytosol)
   Genes: BD75_RS16195

10. hexadecanoyl-ACP[acyl-carrier-protein] transferase, EC 2.3.1.180
   CoA + Palmitoyl-ACP (n-C16:0ACP) <=> acyl carrier protein + Palmitoyl-CoA (n-C16:0CoA)  (cytosol)
   Genes: BD75_RS16195

11. stearyl-ACP[acyl-carrier-protein] transferase, EC 2.3.1.180
   CoA + Octadecanoyl-ACP (n-C18:0ACP) <=> acyl carrier protein + Stearoyl-CoA (n-C18:0CoA)  (cytosol)
   Genes: BD75_RS16195

12. tetradecanoyl-ACP[acyl-carrier-protein] transferase, EC 2.3.1.180
   CoA + Myristoyl-ACP (n-C14:0ACP) <=> acyl carrier protein + Tetradecanoyl-CoA (n-C14:0CoA)  (cytosol)
   Genes: BD75_RS16195

13. myristoyl-1-acylglycerol-3-phosphate O-acyltransferase, EC 2.3.1.51
   1-tetradecanoyl-sn-glycerol 3-phosphate + Tetradecanoyl-CoA (n-C14:0CoA) => CoA + 1,2-ditetradecanoyl-sn-glycerol 3-phosphate  (cytosol)
   Genes: BD75_RS07085

14. CDP-diacylglycerol synthetase (n-C14:0), EC 2.7.7.41
   CTP + H+ + 1,2-ditetradecanoyl-sn-glycerol 3-phosphate => CDP-1,2-ditetradecanoylglycerol + Diphosphate  (cytosol)
   Genes: BD75_RS14660 or BD75_RS0122455

15. CDP-Diacylglycerol pyrophostatase (n-C14:0), EC 3.6.1.26
   CDP-1,2-ditetradecanoylglycerol + H2O => CMP + 2 H+ + 1,2-ditetradecanoyl-sn-glycerol 3-phosphate  (cytosol)
   Genes: BD75_RS02425

16. Phosphatidylglycerol synthase (n-C14:0), EC 2.7.8.5
   CDP-1,2-ditetradecanoylglycerol + Glycerol 3-phosphate => CMP + H+ + Phosphatidylglycerophosphate (ditetradecanoyl, n-C14:0)  (cytosol)
   Genes: BD75_RS14665 or BD75_RS12245

17. phosphatidylglycerol phosphate phosphatase (n-C14:0), EC 3.1.3.27
   H2O + Phosphatidylglycerophosphate (ditetradecanoyl, n-C14:0) => Phosphatidylglycerol (ditetradecanoyl, n-C14:0) + phosphate  (cytosol)
   Genes: BD75_RS20275 or BD75_RS15150

18. myristoyl-cardiolipin synthase, EC 2.7.8.-
   2 Phosphatidylglycerol (ditetradecanoyl, n-C14:0) <=> cardiolipin (tetratetradecanoyl, n-C14:0) + Glycerol  (cytosol)
   Genes: BD75_RS15295 or BD75_RS18385

19. palmitoyl-cardiolipin synthase, EC 2.7.8.-
   2 Phosphatidylglycerol (dihexadecanoyl, n-C16:0) <=> cardiolipin (tetrahexadecanoyl, n-C16:0) + Glycerol  (cytosol)
   Genes: BD75_RS15295 or BD75_RS18385

20. stearoyl-cardiolipin synthase, EC 2.7.8.-
   2 Phosphatidylglycerol (dioctadecanoyl, n-C18:0) <=> cardiolipin (tetraoctadecanoyl, n-C18:0) + Glycerol  (cytosol)
   Genes: BD75_RS15295 or BD75_RS18385

21. anteisopentadecanoyl-cardiolipin synthase, EC 2.7.8.-
   2 Phosphatidylglycerol (12-methyl-tetradecanoyl, anteiso-C15) <=> cardiolipin (12-methyl-tetradecanoyl, anteiso-C15) + Glycerol  (cytosol)
   Genes: BD75_RS18385 or BD75_RS15295

22. anteisoheptadecanoyl-cardiolipin synthase, EC 2.7.8.-
   2 Phosphatidylglycerol (14-methyl-hexadecanoyl, anteiso-C17) <=> cardiolipin (14-methyl-hexadecanoyl, anteiso-C17) + Glycerol  (cytosol)
   Genes: BD75_RS18385 or BD75_RS15295

23. isotetradecanoyl-cardiolipin synthase, EC 2.7.8.-
   2 Phosphatidylglycerol (12-methyltridecanoyl, iso-C14) <=> cardiolipin (12-methyl-tridecanoyl, iso-C14) + Glycerol  (cytosol)
   Genes: BD75_RS18385 or BD75_RS15295

24. isopentadecanoyl-cardiolipin synthase, EC 2.7.8.-
   2 Phosphatidylglycerol (13-methyltetradecanoyl, iso-C15) <=> cardiolipin (13-methyl-tetradecanoyl, iso-C15) + Glycerol  (cytosol)
   Genes: BD75_RS18385 or BD75_RS15295

25. isohexadecanoyl-cardiolipin synthase, EC 2.7.8.-
   2 Phosphatidylglycerol (14-methylpentadecanoyl, iso-C16) <=> cardiolipin (14-methyl-pentadecanoyl, iso-C16) + Glycerol  (cytosol)
   Genes: BD75_RS18385 or BD75_RS15295

26. isoheptadecanoyl-cardiolipin synthase, EC 2.7.8.-
   2 Phosphatidylglycerol (15-methyl-hexadecanoyl, iso-C17) <=> cardiolipin (15-methyl-hexadecanoyl, iso-C17) + Glycerol  (cytosol)
   Genes: BD75_RS18385 or BD75_RS15295

27. Glycerol dehydrogenase, EC 1.1.1.6
   Glycerol + NAD+ => glycerone + H+ + NADH  (cytosol)
   Genes: BD75_RS19520 or BD75_RS02290

28. Glycerol Kinase, EC 2.7.1.30
   ATP + Glycerol => ADP + Glycerol 3-phosphate + H+  (cytosol)
   Genes: BD75_RS02390

29. glycerol-3-phosphate acyltransferase (C12:0), EC 2.3.1.15
   Dodecanoyl-ACP (n-C12:0ACP) + Glycerol 3-phosphate => 1-acyl-sn-glycerol 3-phosphate(2-) + acyl carrier protein  (cytosol)
   Genes: BD75_RS01845 or (BD75_RS06900 and BD75_RS16205)

30. 1-tetradecanoyl-sn-glycerol 3-phosphate O-acyltransferase (n-C12:0), EC 2.3.1.51
   1-acyl-sn-glycerol 3-phosphate(2-) + Dodecanoyl-ACP (n-C12:0ACP) => acyl carrier protein + 1,2-didodecanoyl-sn-glycerol 3-phosphate  (cytosol)
   Genes: BD75_RS07085

31. CDP-diacylglycerol synthetase (n-C12:0), EC 2.7.7.41
   CTP + H+ + 1,2-didodecanoyl-sn-glycerol 3-phosphate => CDP-1,2-didodecanoylglycerol + Diphosphate  (cytosol)
   Genes: BD75_RS0122455 or BD75_RS14660

32. CDP-Diacylglycerol pyrophostatase (n-C12:0), EC 3.6.1.26
   CDP-1,2-didodecanoylglycerol + H2O => CMP + 2 H+ + 1,2-didodecanoyl-sn-glycerol 3-phosphate  (cytosol)
   Genes: BD75_RS02425

33. Phosphatidylglycerol synthase (n-C12:0), EC 2.7.8.5
   CDP-1,2-didodecanoylglycerol + Glycerol 3-phosphate => CMP + H+ + Phosphatidylglycerophosphate (didodecanoyl, n-C12:0)  (cytosol)
   Genes: BD75_RS14665 or BD75_RS12245

34. phosphatidylglycerol phosphate phosphatase (n-C14:0), EC 3.1.3.27
   H2O + Phosphatidylglycerophosphate (didodecanoyl, n-C12:0) => Phosphatidylglycerol (didodecanoyl, n-C12:0) + phosphate  (cytosol)
   Genes: BD75_RS20275 or BD75_RS15150

35. Phosphatidylserine syntase (n-C12:0), EC 2.7.8.8
   CDP-1,2-didodecanoylglycerol + L-serine => CMP + H+ + phosphatidylserine (didodecanoyl, n-C12:0)  (cytosol)
   Genes: BD75_RS09090

36. Phosphatidylserine decarboxylase (n-C12:0), EC 4.1.1.65
   H+ + phosphatidylserine (didodecanoyl, n-C12:0) => CO2 + phosphatidylethanolamine (didodecanoyl, n-C12:0)  (cytosol)
   Genes: BD75_RS01215

37. Lysophospholipase L1 (2-acylglycerophosphotidate, n-C12:0), EC 3.1.1.5
   1-acyl-sn-glycerol 3-phosphate(2-) + H2O => laurate + Glycerol 3-phosphate + H+  (cytosol)
   Genes: BD75_RS03035

38. glycerol-3-phosphate acyltransferase (C14:0), EC 2.3.1.15
   Glycerol 3-phosphate + Myristoyl-ACP (n-C14:0ACP) => 1-tetradecanoyl-sn-glycerol 3-phosphate + acyl carrier protein  (cytosol)
   Genes: BD75_RS01845 or (BD75_RS16205 and BD75_RS06900)

39. 1-tetradecanoyl-sn-glycerol 3-phosphate O-acyltransferase (n-C14:0), EC 2.3.1.51
   1-tetradecanoyl-sn-glycerol 3-phosphate + Myristoyl-ACP (n-C14:0ACP) => acyl carrier protein + 1,2-ditetradecanoyl-sn-glycerol 3-phosphate  (cytosol)
   Genes: BD75_RS07085

40. Lysophospholipase L1 (2-acylglycerophosphotidate, n-C14:0), EC 3.1.1.5
   1-tetradecanoyl-sn-glycerol 3-phosphate + H2O => Glycerol 3-phosphate + H+ + tetradecanoate (n-C14:0)  (cytosol)
   Genes: BD75_RS03035

41. glycerol-3-phosphate acyltransferase (C14:1), EC 2.3.1.15
   Glycerol 3-phosphate + cis-tetradec-7-enoyl-[acyl-carrier protein] (n-C14:1) => 1-tetradec-7-enoyl-sn-glycerol 3-phosphate + acyl carrier protein  (cytosol)
   Genes: BD75_RS01845 or (BD75_RS06900 and BD75_RS16205)

42. 1-tetradec-7-enoyl-sn-glycerol 3-phosphate O-acyltransferase (n-C14:1), EC 2.3.1.51
   1-tetradec-7-enoyl-sn-glycerol 3-phosphate + cis-tetradec-7-enoyl-[acyl-carrier protein] (n-C14:1) => acyl carrier protein + 1,2-ditetradec-7-enoyl-sn-glycerol 3-phosphate  (cytosol)
   Genes: BD75_RS07085

43. CDP-diacylglycerol synthetase (n-C14:1), EC 2.7.7.41
   CTP + H+ + 1,2-ditetradec-7-enoyl-sn-glycerol 3-phosphate => CDP-1,2-ditetradec-7-enoylglycerol + Diphosphate  (cytosol)
   Genes: BD75_RS0122455 or BD75_RS14660

44. CDP-Diacylglycerol pyrophostatase (n-C14:1), EC 3.6.1.26
   CDP-1,2-ditetradec-7-enoylglycerol + H2O => CMP + 2 H+ + 1,2-ditetradec-7-enoyl-sn-glycerol 3-phosphate  (cytosol)
   Genes: BD75_RS02425

45. Phosphatidylglycerol synthase (n-C14:1), EC 2.7.8.5
   CDP-1,2-ditetradec-7-enoylglycerol + Glycerol 3-phosphate => CMP + H+ + Phosphatidylglycerophosphate (ditetradec-7-enoyl, n-C14:1)  (cytosol)
   Genes: BD75_RS14665 or BD75_RS12245

46. phosphatidylglycerol phosphate phosphatase (n-C14:1), EC 3.1.3.27
   H2O + Phosphatidylglycerophosphate (ditetradec-7-enoyl, n-C14:1) => Phosphatidylglycerol (ditetradec-7-enoyl, n-C14:1) + phosphate  (cytosol)
   Genes: BD75_RS20275 or BD75_RS15150

47. Phosphatidylserine syntase (n-C14:1), EC 2.7.8.8
   CDP-1,2-ditetradec-7-enoylglycerol + L-serine => CMP + H+ + phosphatidylserine (ditetradec-7-enoyl, n-C14:1)  (cytosol)
   Genes: BD75_RS09090

48. Phosphatidylserine decarboxylase (n-C14:1), EC 4.1.1.65
   H+ + phosphatidylserine (ditetradec-7-enoyl, n-C14:1) => CO2 + phosphatidylethanolamine (ditetradec-7-enoyl, n-C14:1)  (cytosol)
   Genes: BD75_RS01215

49. Lysophospholipase L1 (2-acylglycerophosphotidate, n-C14:1), EC 3.1.1.5
   1-tetradec-7-enoyl-sn-glycerol 3-phosphate + H2O => Glycerol 3-phosphate + H+ + tetradecenoate (n-C14:1)  (cytosol)
   Genes: BD75_RS03035

50. glycerol-3-phosphate acyltransferase (C16:0), EC 2.3.1.15
   Glycerol 3-phosphate + Palmitoyl-ACP (n-C16:0ACP) => 1-hexadecanoyl-sn-glycerol 3-phosphate + acyl carrier protein  (cytosol)
   Genes: BD75_RS01845 or (BD75_RS06900 and BD75_RS16205)

51. palmitoyl-1-acylglycerol-3-phosphate O-acyltransferase, EC 2.3.1.51
   1-hexadecanoyl-sn-glycerol 3-phosphate + Palmitoyl-CoA (n-C16:0CoA) => CoA + 1,2-dihexadecanoyl-sn-glycerol 3-phosphate  (cytosol)
   Genes: BD75_RS07085

52. CDP-diacylglycerol synthetase (n-C16:0), EC 2.7.7.41
   CTP + H+ + 1,2-dihexadecanoyl-sn-glycerol 3-phosphate => CDP-1,2-dihexadecanoylglycerol + Diphosphate  (cytosol)
   Genes: BD75_RS0122455 or BD75_RS14660

53. CDP-Diacylglycerol pyrophostatase (n-C16:0), EC 3.6.1.26
   CDP-1,2-dihexadecanoylglycerol + H2O => CMP + 2 H+ + 1,2-dihexadecanoyl-sn-glycerol 3-phosphate  (cytosol)
   Genes: BD75_RS02425

54. Phosphatidylglycerol synthase (n-C16:0), EC 2.7.8.5
   CDP-1,2-dihexadecanoylglycerol + Glycerol 3-phosphate => CMP + H+ + Phosphatidylglycerophosphate (dihexadecanoyl, n-C16:0)  (cytosol)
   Genes: BD75_RS14665 or BD75_RS12245

55. phosphatidylglycerol phosphate phosphatase (n-C16:0), EC 3.1.3.27
   H2O + Phosphatidylglycerophosphate (dihexadecanoyl, n-C16:0) => Phosphatidylglycerol (dihexadecanoyl, n-C16:0) + phosphate  (cytosol)
   Genes: BD75_RS20275 or BD75_RS15150

56. Phosphatidylserine syntase (n-C16:0), EC 2.7.8.8
   CDP-1,2-dihexadecanoylglycerol + L-serine => CMP + H+ + phosphatidylserine (dihexadecanoyl, n-C16:0)  (cytosol)
   Genes: BD75_RS09090

57. Phosphatidylserine decarboxylase (n-C16:0), EC 4.1.1.65
   H+ + phosphatidylserine (dihexadecanoyl, n-C16:0) => CO2 + phosphatidylethanolamine (dihexadecanoyl, n-C16:0)  (cytosol)
   Genes: BD75_RS01215

58. 1-hexadecanoyl-sn-glycerol 3-phosphate O-acyltransferase (n-C16:0), EC 2.3.1.51
   1-hexadecanoyl-sn-glycerol 3-phosphate + Palmitoyl-ACP (n-C16:0ACP) => acyl carrier protein + 1,2-dihexadecanoyl-sn-glycerol 3-phosphate  (cytosol)
   Genes: BD75_RS07085

59. Lysophospholipase L1 (2-acylglycerophosphotidate, n-C16:0), EC 3.1.1.5
   1-hexadecanoyl-sn-glycerol 3-phosphate + H2O => Glycerol 3-phosphate + H+ + Hexadecanoate (n-C16:0)  (cytosol)
   Genes: BD75_RS03035

60. glycerol-3-phosphate acyltransferase (C16:1), EC 2.3.1.15
   Glycerol 3-phosphate + cis-hexadec-9-enoyl-[acyl-carrier protein] (n-C16:1) => 1-hexadec-9-enoyl-sn-glycerol 3-phosphate + acyl carrier protein  (cytosol)
   Genes: BD75_RS01845 or (BD75_RS06900 and BD75_RS16205)

61. 1-hexadec-7-enoyl-sn-glycerol 3-phosphate O-acyltransferase (n-C16:1), EC 2.3.1.51
   1-hexadec-9-enoyl-sn-glycerol 3-phosphate + cis-hexadec-9-enoyl-[acyl-carrier protein] (n-C16:1) => acyl carrier protein + 1,2-dihexadec-9-enoyl-sn-glycerol 3-phosphate  (cytosol)
   Genes: BD75_RS07085

62. CDP-diacylglycerol synthetase (n-C16:1), EC 2.7.7.41
   CTP + H+ + 1,2-dihexadec-9-enoyl-sn-glycerol 3-phosphate => CDP-1,2-dihexadec-9-enoylglycerol + Diphosphate  (cytosol)
   Genes: BD75_RS0122455 or BD75_RS14660

63. CDP-Diacylglycerol pyrophostatase (n-C16:1), EC 3.6.1.26
   CDP-1,2-dihexadec-9-enoylglycerol + H2O => CMP + 2 H+ + 1,2-dihexadec-9-enoyl-sn-glycerol 3-phosphate  (cytosol)
   Genes: BD75_RS02425

64. Phosphatidylglycerol synthase (n-C16:1), EC 2.7.8.5
   CDP-1,2-dihexadec-9-enoylglycerol + Glycerol 3-phosphate => CMP + H+ + Phosphatidylglycerophosphate (dihexadec-9-enoyl, n-C16:1)  (cytosol)
   Genes: BD75_RS12245 or BD75_RS14665

65. phosphatidylglycerol phosphate phosphatase (n-C16:1), EC 3.1.3.27
   H2O + Phosphatidylglycerophosphate (dihexadec-9-enoyl, n-C16:1) => Phosphatidylglycerol (dihexadec-9-enoyl, n-C16:1) + phosphate  (cytosol)
   Genes: BD75_RS20275 or BD75_RS15150

66. Phosphatidylserine syntase (n-C16:1), EC 2.7.8.8
   CDP-1,2-dihexadec-9-enoylglycerol + L-serine => CMP + H+ + phosphatidylserine (dihexadec-9-enoyl, n-C16:1)  (cytosol)
   Genes: BD75_RS09090

67. Phosphatidylserine decarboxylase (n-C16:1), EC 4.1.1.65
   H+ + phosphatidylserine (dihexadec-9-enoyl, n-C16:1) => CO2 + phosphatidylethanolamine (dihexadec-9enoyl, n-C16:1)  (cytosol)
   Genes: BD75_RS01215

68. Lysophospholipase L1 (2-acylglycerophosphotidate, n-C16:1), EC 3.1.1.5
   1-hexadec-9-enoyl-sn-glycerol 3-phosphate + H2O => Glycerol 3-phosphate + H+ + Hexadecenoate (n-C16:1)  (cytosol)
   Genes: BD75_RS03035

69. glycerol-3-phosphate acyltransferase (C18:0), EC 2.3.1.15
   Glycerol 3-phosphate + Octadecanoyl-ACP (n-C18:0ACP) => 1-octadecanoyl-sn-glycerol 3-phosphate + acyl carrier protein  (cytosol)
   Genes: BD75_RS01845 or (BD75_RS06900 and BD75_RS16205)

70. stearoyl-1-acylglycerol-3-phosphate O-acyltransferase, EC 2.3.1.51
   1-octadecanoyl-sn-glycerol 3-phosphate + Stearoyl-CoA (n-C18:0CoA) => CoA + 1,2-dioctadecanoyl-sn-glycerol 3-phosphate  (cytosol)
   Genes: BD75_RS07085

71. CDP-diacylglycerol synthetase (n-C18:0), EC 2.7.7.41
   CTP + H+ + 1,2-dioctadecanoyl-sn-glycerol 3-phosphate => CDP-1,2-dioctadecanoylglycerol + Diphosphate  (cytosol)
   Genes: BD75_RS0122455 or BD75_RS14660

72. CDP-Diacylglycerol pyrophostatase (n-C18:0), EC 3.6.1.26
   CDP-1,2-dioctadecanoylglycerol + H2O => CMP + 2 H+ + 1,2-dioctadecanoyl-sn-glycerol 3-phosphate  (cytosol)
   Genes: BD75_RS02425

73. Phosphatidylglycerol synthase (n-C18:0), EC 2.7.8.5
   CDP-1,2-dioctadecanoylglycerol + Glycerol 3-phosphate => CMP + H+ + Phosphatidylglycerophosphate (dioctadecanoyl, n-C18:0)  (cytosol)
   Genes: BD75_RS14665 or BD75_RS12245

74. phosphatidylglycerol phosphate phosphatase (n-C18:0), EC 3.1.3.27
   H2O + Phosphatidylglycerophosphate (dioctadecanoyl, n-C18:0) => Phosphatidylglycerol (dioctadecanoyl, n-C18:0) + phosphate  (cytosol)
   Genes: BD75_RS20275 or BD75_RS15150

75. Phosphatidylserine syntase (n-C18:0), EC 2.7.8.8
   CDP-1,2-dioctadecanoylglycerol + L-serine => CMP + H+ + phosphatidylserine (dioctadecanoyl, n-C18:0)  (cytosol)
   Genes: BD75_RS09090

76. Phosphatidylserine decarboxylase (n-C18:0), EC 4.1.1.65
   H+ + phosphatidylserine (dioctadecanoyl, n-C18:0) => CO2 + phosphatidylethanolamine (dioctadecanoyl, n-C18:0)  (cytosol)
   Genes: BD75_RS01215

77. 1-octadecanoyl-sn-glycerol 3-phosphate O-acyltransferase (n-C18:0), EC 2.3.1.51
   1-octadecanoyl-sn-glycerol 3-phosphate + Octadecanoyl-ACP (n-C18:0ACP) => acyl carrier protein + 1,2-dioctadecanoyl-sn-glycerol 3-phosphate  (cytosol)
   Genes: BD75_RS07085

78. Lysophospholipase L1 (2-acylglycerophosphotidate, n-C18:0), EC 3.1.1.5
   1-octadecanoyl-sn-glycerol 3-phosphate + H2O => Glycerol 3-phosphate + H+ + octadecanoate (n-C18:0)  (cytosol)
   Genes: BD75_RS03035

79. glycerol-3-phosphate acyltransferase (C18:1), EC 2.3.1.15
   Glycerol 3-phosphate + cis-octadec-11-enoyl-[acyl-carrier protein] (n-C18:1) => 1-octadec-11-enoyl-sn-glycerol 3-phosphate + acyl carrier protein  (cytosol)
   Genes: BD75_RS01845 or (BD75_RS16205 and BD75_RS06900)

80. 1-octadec-7-enoyl-sn-glycerol 3-phosphate O-acyltransferase (n-C18:1), EC 2.3.1.51
   1-octadec-11-enoyl-sn-glycerol 3-phosphate + cis-octadec-11-enoyl-[acyl-carrier protein] (n-C18:1) => acyl carrier protein + 1,2-dioctadec-11-enoyl-sn-glycerol 3-phosphate  (cytosol)
   Genes: BD75_RS07085

81. CDP-diacylglycerol synthetase (n-C18:1), EC 2.7.7.41
   CTP + H+ + 1,2-dioctadec-11-enoyl-sn-glycerol 3-phosphate => CDP-1,2-dioctadec-11-enoylglycerol + Diphosphate  (cytosol)
   Genes: BD75_RS14660 or BD75_RS0122455

82. CDP-Diacylglycerol pyrophostatase (n-C18:1), EC 3.6.1.26
   CDP-1,2-dioctadec-11-enoylglycerol + H2O => CMP + 2 H+ + 1,2-dioctadec-11-enoyl-sn-glycerol 3-phosphate  (cytosol)
   Genes: BD75_RS02425

83. Phosphatidylglycerol synthase (n-C18:1), EC 2.7.8.5
   CDP-1,2-dioctadec-11-enoylglycerol + Glycerol 3-phosphate => CMP + H+ + Phosphatidylglycerophosphate (dioctadec-11-enoyl, n-C18:1)  (cytosol)
   Genes: BD75_RS14665 or BD75_RS12245

84. phosphatidylglycerol phosphate phosphatase (n-C18:1), EC 3.1.3.27
   H2O + Phosphatidylglycerophosphate (dioctadec-11-enoyl, n-C18:1) => Phosphatidylglycerol (dioctadec-11-enoyl, n-C18:1) + phosphate  (cytosol)
   Genes: BD75_RS20275 or BD75_RS15150

85. Phosphatidylserine syntase (n-C18:1), EC 2.7.8.8
   CDP-1,2-dioctadec-11-enoylglycerol + L-serine => CMP + H+ + phosphatidylserine (dioctadec-11-enoyl, n-C18:1)  (cytosol)
   Genes: BD75_RS09090

86. Phosphatidylserine decarboxylase (n-C18:1), EC 4.1.1.65
   H+ + phosphatidylserine (dioctadec-11-enoyl, n-C18:1) => CO2 + phosphatidylethanolamine (dioctadec-11-enoyl, n-C18:1)  (cytosol)
   Genes: BD75_RS01215

87. Lysophospholipase L1 (2-acylglycerophosphotidate, n-C18:1), EC 3.1.1.5
   1-octadec-11-enoyl-sn-glycerol 3-phosphate + H2O => Glycerol 3-phosphate + H+ + octadecenoate (n-C18:1)  (cytosol)
   Genes: BD75_RS03035

88. anteisopentadecanoyl-glycerol-3-phosphate O-acyltransferase, EC 2.3.1.15
   fa4coa,Anteiso-C15:0 CoA Anteisopentadecanoyl-CoA + Glycerol 3-phosphate + H+ => 1-anteisopentadecanoyl-sn-glycerol 3-phosphate (12-methyl-tetradecanoyl, anteiso-C15) + CoA  (cytosol)
   Genes: BD75_RS01845 or (BD75_RS06900 and BD75_RS16205)

89. anteisopentadecanoyl-1-acylglycerol-3-phosphate O-acyltransferase, EC 2.3.1.51
   1-anteisopentadecanoyl-sn-glycerol 3-phosphate (12-methyl-tetradecanoyl, anteiso-C15) + fa4coa,Anteiso-C15:0 CoA Anteisopentadecanoyl-CoA => CoA + H+ + 1,2-dianteisopentadecanoyl-sn-glycerol 3-phosphate (12-methyl-tetradecanoyl, anteiso-C15)  (cytosol)
   Genes: BD75_RS07085

90. anteisopentadecanoyl-phosphatidate cytidylyltransferase, EC 2.7.7.41
   CTP + H+ + 1,2-dianteisopentadecanoyl-sn-glycerol 3-phosphate (12-methyl-tetradecanoyl, anteiso-C15) => CDP-1,2-dianteisopentadecanoylglycerol (12-methyl-tetradecanoyl, anteiso-C15) + Diphosphate  (cytosol)
   Genes: BD75_RS0122455 or BD75_RS14660

91. anteisopentadecanoyl-CDPdiacylglycerolsn-glycerol-3-phosphate 3-phosphatidyltransferase, EC 2.7.8.5
   CDP-1,2-dianteisopentadecanoylglycerol (12-methyl-tetradecanoyl, anteiso-C15) + Glycerol 3-phosphate => CMP + H+ + Phosphatidylglycerophosphate (12-methyl-tetradecanoyl, anteiso-C15)  (cytosol)
   Genes: BD75_RS12245 or BD75_RS14665

92. anteisopentadecanoyl-Phosphatidylglycerophosphate phosphohydrolase, EC 3.1.3.27
   H2O + Phosphatidylglycerophosphate (12-methyl-tetradecanoyl, anteiso-C15) => Phosphatidylglycerol (12-methyl-tetradecanoyl, anteiso-C15) + phosphate  (cytosol)
   Genes: BD75_RS20275 or BD75_RS15150

93. anteisopentadecanoyl-CDPdiacylglycerol-serine O-phosphatidyltransferase, EC 2.7.8.8
   CDP-1,2-dianteisopentadecanoylglycerol (12-methyl-tetradecanoyl, anteiso-C15) + L-serine => CMP + H+ + Phosphatidylserine (12-methyl-tetradecanoyl, anteiso-C15)  (cytosol)
   Genes: BD75_RS09090

94. anteisopentadecanoyl-phosphatidylserine decarboxylase, EC 4.1.1.65
   H+ + Phosphatidylserine (12-methyl-tetradecanoyl, anteiso-C15) => CO2 + Phosphatidylethanolamine (12-methyl-tetradecanoyl, anteiso-C15)  (cytosol)
   Genes: BD75_RS01215

95. anteisoheptadecanoyl-glycerol-3-phosphate O-acyltransferase, EC 2.3.1.15
   fa12coa,Anteiso-C17:0 CoA Anteisoheptadecanoyl-CoA + Glycerol 3-phosphate => 1-anteisoheptadecanoyl-sn-glycerol 3-phosphate (14-methyl-hexadecanoyl, anteiso-C17) + CoA  (cytosol)
   Genes: BD75_RS01845 or (BD75_RS16205 and BD75_RS06900)

96. anteisoheptadecanoyl-1-acylglycerol-3-phosphate O-acyltransferase, EC 2.3.1.51
   1-anteisoheptadecanoyl-sn-glycerol 3-phosphate (14-methyl-hexadecanoyl, anteiso-C17) + fa12coa,Anteiso-C17:0 CoA Anteisoheptadecanoyl-CoA => CoA + 1,2-dianteisoheptadecanoyl-sn-glycerol 3-phosphate (14-methyl-hexadecanoyl, anteiso-C17)  (cytosol)
   Genes: BD75_RS07085

97. anteisoheptadecanoyl-phosphatidate cytidylyltransferase, EC 2.7.7.41
   CTP + H+ + 1,2-dianteisoheptadecanoyl-sn-glycerol 3-phosphate (14-methyl-hexadecanoyl, anteiso-C17) => CDP-1,2-dianteisoheptadecanoylglycerol (14-methyl-hexadecanoyl, anteiso-C17) + Diphosphate  (cytosol)
   Genes: BD75_RS14660 or BD75_RS0122455

98. anteisoheptadecanoyl-CDPdiacylglycerolsn-glycerol-3-phosphate 3-phosphatidyltransferase, EC 2.7.8.5
   CDP-1,2-dianteisoheptadecanoylglycerol (14-methyl-hexadecanoyl, anteiso-C17) + Glycerol 3-phosphate => CMP + H+ + Phosphatidylglycerophosphate (14-methyl-hexadecanoyl, anteiso-C17)  (cytosol)
   Genes: BD75_RS12245 or BD75_RS14665